Organism: Homo sapiens
Category: Physiological

Summary
Muscle contractions occur when the myocyte is depolarized enough for an action potential to occur. Depolarization is caused by acetylcholine released from the adjacent motor neuron, which activates nicotinic acetylcholine receptors and opens the sodium/potassium channel. The fast influx of sodium and slow efflux of potassion trigger the action potential. This action potential activates L-type voltage-dependent calcium channels on the membrane and ryanodine receptors on the sarcoplasmic reticulum, both which cause calcium ions to be released into the cytosol. In smooth muscle, ionic calcium induces muscle contraction by binding to and activating myosin light chain kinase, while in striated muscle contraction results from ionic calcium binding to and activating troponin C.

Pathway: EXAMPLE: Muscle/Heart Contraction (PW000743)